Organism: Bos taurus
Category: Metabolite Pathway / Metabolic
Propagated by homology from SMP0015569

Description
Phosphatidylethanolamines (PE) are a class of phospholipids that incorporate a phosphoric acid headgroup into a diacylglycerol backbone. They are the second most abundant phospholipid in eukaryotic cell membranes, and contrary to phosphatidylcholine, it is concentrated with phosphatidylserine in the cell membrane's inner leaflet. In the visualization, all enzymes that are dark green in colour are membrane-localized. The first pathway synthesizes phosphatidylethanolamine from ethanolamine via the Kennedy pathway. First, the cytosol-localized enzyme choline/ethanolamine kinase catalyzes the conversion of choline into phosphocholine. Second, choline-phosphate cytidylyltransferase, localized to the endoplasmic reticulum membrane, catalyzes the conversion of phosphocholine to CDP-choline. Last, choline/ethanolaminephosphotransferase catalyzes phosphatidylcholine biosynthesis from CDP-choline. It requires either magnesium or manganese ions as cofactors. Phosphatidylethanolamine is also synthesized from phosphatidylserine at the mitochondrial inner membrane by phosphatidylserine decarboxylase. Phosphatidylserine, itself, is synthesized using a base-exchange reaction with phosphatidylcholine. This reaction is catalyzed by phosphatidylserine synthase which is located in the endoplasmic reticulum membrane.

Steps
1. PC(20:4(5Z,8Z,11Z,14Z)/22:1(13Z)) + L-Serine => PS(20:4(5Z,8Z,11Z,14Z)/22:1(13Z)) + Choline; enzyme: Phosphatidylserine synthase 1 (PTDSS1); EC 2.7.8.-
2. Transport: PS(20:4(5Z,8Z,11Z,14Z)/22:1(13Z)) [Endoplasmic Reticulum Membrane] => PS(20:4(5Z,8Z,11Z,14Z)/22:1(13Z)) [Mitochondrial Inner Membrane]
3. PS(20:4(5Z,8Z,11Z,14Z)/22:1(13Z)) => PE(20:4(5Z,8Z,11Z,14Z)/22:1(13Z)) + Carbon dioxide; enzyme: Phosphatidylserine decarboxylase proenzyme, mitochondrial (PISD)
4. Transport: PE(20:4(5Z,8Z,11Z,14Z)/22:1(13Z)) [Endoplasmic Reticulum Membrane] => PE(20:4(5Z,8Z,11Z,14Z)/22:1(13Z)) [Mitochondrial Inner Membrane]
5. Ethanolamine + Adenosine triphosphate => Adenosine diphosphate + Hydrogen Ion + O-Phosphoethanolamine; enzyme: Choline kinase alpha (CHKA); EC 2.7.1.82
6. Cytidine triphosphate + O-Phosphoethanolamine => CDP-Ethanolamine + Pyrophosphate; enzyme: Ethanolamine-phosphate cytidylyltransferase (PCYT2); EC 2.7.7.14
7. CDP-Ethanolamine + DG(20:4(5Z,8Z,11Z,14Z)/22:1(13Z)/0:0) => Cytidine monophosphate + PE(20:4(5Z,8Z,11Z,14Z)/22:1(13Z)); enzyme: Ethanolaminephosphotransferase 1 (SELENOI)

Linked pathways
Phosphatidylcholine Biosynthesis via PC(20:4(5Z,8Z,11Z,14Z)/22:1(13Z))

Proteins
Phosphatidylserine decarboxylase proenzyme, mitochondrial (PISD, Q58DH2); Ethanolamine-phosphate cytidylyltransferase (PCYT2, Q5EA75); Choline kinase alpha (CHKA, F1MI39); Phosphatidylserine synthase 1 (PTDSS1, Q2KHY9); Ethanolaminephosphotransferase 1 (SELENOI, Q17QM4)

Metabolites
Adenosine diphosphate; Adenosine triphosphate; CDP-Ethanolamine; Carbon dioxide; Choline; Cytidine monophosphate; Cytidine triphosphate; DG(20:4(5Z,8Z,11Z,14Z)/22:1(13Z)/0:0); Ethanolamine; Hydrogen Ion; L-Serine; O-Phosphoethanolamine; PC(20:4(5Z,8Z,11Z,14Z)/22:1(13Z)); PE(20:4(5Z,8Z,11Z,14Z)/22:1(13Z)); PS(20:4(5Z,8Z,11Z,14Z)/22:1(13Z)); Pyrophosphate

References
PMID 19393038, PMID 16305752, PMID 6859873

Pathway: Phosphatidylethanolamine Biosynthesis PE(20:4(5Z,8Z,11Z,14Z)/22:1(13Z)) (SMP0082600, PW083618)